Glucosinolate biosynthesis in Escherichia coli str. K-12 substr. MG1655
Subsystem of results_no_weight_file (opencobra/cobratoolbox), a genome-scale metabolic model of Escherichia coli str. K-12 substr. MG1655. It holds 138 reactions.
The model file names no subsystems; reactions are grouped by the subsystem or pathway that their identifiers have in BiGG, VMH, KEGG or MetaCyc, so a group may be only a fragment of its pathway.

- H2O + S-(Phenylacetothiohydroximoyl)-L-cysteine <=> pyr + NH3 + Phenylthioacetohydroximate in the cytosol. S-(phenylacetothiohydroximoyl)-L-cysteinephenylacetothiohydroximate-lyase (deaminating, no gene assigned.
- udpg + Phenylthioacetohydroximate <=> UDP C9H11N2O12P2 + Desulfoglucotropeolin in the cytosol. UDPglucose:thiohydroximate S-beta-D-glucosyltransferase, no gene assigned.
- paps + Desulfoglucotropeolin <=> pap + Glucotropeolin in the cytosol. 3'-Phosphoadenylylsulfate:desulfoglucosinolate sulfotransferase, no gene assigned.
- paps + p-Hydroxybenzyldesulphoglucosinolate <=> pap + Sinalbin in the cytosol. 3'-phosphoadenylyl-sulfate:desulfo-p-hydroxybenzylglucosinolatesulfotransferase, no gene assigned.
- paps + 3-Methylthiopropyl-desulfoglucosinolate <=> pap + Glucoiberverin in the cytosol. 3'-phosphoadenylyl-sulfate:3-methylthiopropyl-desulfoglucosinolatesulfotransferase, no gene assigned.
- paps + 4-Methylthiobutyl-desulfoglucosinolate <=> pap + Glucoerucin in the cytosol. 3'-phosphoadenylyl-sulfate:4-methylthiobutyl-desulfoglucosinolatesulfotransferase, no gene assigned.
- udpg + p-Hydroxyphenylacetothiohydroximate <=> UDP C9H11N2O12P2 + p-Hydroxybenzyldesulphoglucosinolate in the cytosol. UDP-glucose:p-hydroxyphenylacetothiohydroximateS-beta-D-glucosyltransferase, no gene assigned.
- udpg + 4-Methylthiobutylthiohydroximate <=> UDP C9H11N2O12P2 + 3-Methylthiopropyl-desulfoglucosinolate in the cytosol. UDP-glucose:4-methylthiobutylthiohydroximateS-beta-D-glucosyltransferase, no gene assigned.
- H2O + S-(Hydroxyphenylacetothiohydroximoyl)-L-cysteine <=> pyr + NH3 + p-Hydroxyphenylacetothiohydroximate in the cytosol. S-(hydroxyphenylacetothiohydroximoyl)-L-cysteinephenylacetothiohydroximate-lyase (deaminating, no gene assigned.
- H2O + S-(4-Methylthiobutylthiohydroximoyl)-L-cysteine <=> pyr + NH3 + 4-Methylthiobutylthiohydroximate in the cytosol. S-(4-methylthiobutylthiohydroximoyl)-L-cysteine4-methylthiobutylthiohydroximate-lyase (deaminating, no gene assigned.
- 2 H+ + 2 NADPH + 2 O2 + L-Valine <=> CO2 + 3 H2O + 2 NADP+ + Isobutyraldehyde oxime in the cytosol. L-valine,NADPH:oxygen oxidoreductase (N-hydroxylating,decarboxylating), no gene assigned.
- 2 H+ + 2 NADPH + 2 O2 + L-Leucine <=> CO2 + 3 H2O + 2 NADP+ + 3-Methylbutyraldehyde oxime in the cytosol. L-leucine,NADPH:oxygen oxidoreductase (N-hydroxylating,decarboxylating), no gene assigned.
- L-Phenylalanine <=> L-Homophenylalanine in the cytosol. side chain-elongation, no gene assigned.
- 2 H+ + 2 NADPH + 2 O2 + L-Homophenylalanine <=> CO2 + 3 H2O + 2 NADP+ + 3-Phenylpropionaldoxim in the cytosol. L-phenylalanine,NADPH:oxygen oxidoreductase (N-hydroxylating,decarboxylating), no gene assigned.
- H2O + S-(Phenylacetothiohydroximoyl)-L-cysteine <=> pyr + NH3 + Phenylthioacetohydroximate in the extracellular space. S-(phenylacetothiohydroximoyl)-L-cysteinephenylacetothiohydroximate-lyase (deaminating, no gene assigned.
- udpg + Phenylthioacetohydroximate <=> UDP C9H11N2O12P2 + Desulfoglucotropeolin in the extracellular space. UDPglucose:thiohydroximate S-beta-D-glucosyltransferase, no gene assigned.
- paps + Desulfoglucotropeolin <=> pap + Glucotropeolin in the extracellular space. 3'-Phosphoadenylylsulfate:desulfoglucosinolate sulfotransferase, no gene assigned.
- paps + p-Hydroxybenzyldesulphoglucosinolate <=> pap + Sinalbin in the extracellular space. 3'-phosphoadenylyl-sulfate:desulfo-p-hydroxybenzylglucosinolatesulfotransferase, no gene assigned.
- paps + 3-Methylthiopropyl-desulfoglucosinolate <=> pap + Glucoiberverin in the extracellular space. 3'-phosphoadenylyl-sulfate:3-methylthiopropyl-desulfoglucosinolatesulfotransferase, no gene assigned.
- paps + 4-Methylthiobutyl-desulfoglucosinolate <=> pap + Glucoerucin in the extracellular space. 3'-phosphoadenylyl-sulfate:4-methylthiobutyl-desulfoglucosinolatesulfotransferase, no gene assigned.
- udpg + p-Hydroxyphenylacetothiohydroximate <=> UDP C9H11N2O12P2 + p-Hydroxybenzyldesulphoglucosinolate in the extracellular space. UDP-glucose:p-hydroxyphenylacetothiohydroximateS-beta-D-glucosyltransferase, no gene assigned.
- udpg + 4-Methylthiobutylthiohydroximate <=> UDP C9H11N2O12P2 + 3-Methylthiopropyl-desulfoglucosinolate in the extracellular space. UDP-glucose:4-methylthiobutylthiohydroximateS-beta-D-glucosyltransferase, no gene assigned.
- H2O + S-(Hydroxyphenylacetothiohydroximoyl)-L-cysteine <=> pyr + NH3 + p-Hydroxyphenylacetothiohydroximate in the extracellular space. S-(hydroxyphenylacetothiohydroximoyl)-L-cysteinephenylacetothiohydroximate-lyase (deaminating, no gene assigned.
- H2O + S-(4-Methylthiobutylthiohydroximoyl)-L-cysteine <=> pyr + NH3 + 4-Methylthiobutylthiohydroximate in the extracellular space. S-(4-methylthiobutylthiohydroximoyl)-L-cysteine4-methylthiobutylthiohydroximate-lyase (deaminating, no gene assigned.
- 2 H+ + 2 O2 + 2 NADPH + L-Valine <=> CO2 + 3 H2O + 2 NADP+ + Isobutyraldehyde oxime in the extracellular space. L-valine,NADPH:oxygen oxidoreductase (N-hydroxylating,decarboxylating), no gene assigned.
- 2 H+ + 2 O2 + 2 NADPH + L-Leucine <=> CO2 + 3 H2O + 2 NADP+ + 3-Methylbutyraldehyde oxime in the extracellular space. L-leucine,NADPH:oxygen oxidoreductase (N-hydroxylating,decarboxylating), no gene assigned.
- L-Phenylalanine <=> L-Homophenylalanine in the extracellular space. side chain-elongation, no gene assigned.
- 2 H+ + 2 O2 + 2 NADPH + L-Homophenylalanine <=> CO2 + 3 H2O + 2 NADP+ + 3-Phenylpropionaldoxim in the extracellular space. L-phenylalanine,NADPH:oxygen oxidoreductase (N-hydroxylating,decarboxylating), no gene assigned.
- H2O + S-(Phenylacetothiohydroximoyl)-L-cysteine <=> pyr + NH3 + Phenylthioacetohydroximate in the periplasm. S-(phenylacetothiohydroximoyl)-L-cysteinephenylacetothiohydroximate-lyase (deaminating, no gene assigned.
- udpg + Phenylthioacetohydroximate <=> UDP C9H11N2O12P2 + Desulfoglucotropeolin in the periplasm. UDPglucose:thiohydroximate S-beta-D-glucosyltransferase, no gene assigned.
- paps + Desulfoglucotropeolin <=> pap + Glucotropeolin in the periplasm. 3'-Phosphoadenylylsulfate:desulfoglucosinolate sulfotransferase, no gene assigned.
- paps + p-Hydroxybenzyldesulphoglucosinolate <=> pap + Sinalbin in the periplasm. 3'-phosphoadenylyl-sulfate:desulfo-p-hydroxybenzylglucosinolatesulfotransferase, no gene assigned.
- paps + 3-Methylthiopropyl-desulfoglucosinolate <=> pap + Glucoiberverin in the periplasm. 3'-phosphoadenylyl-sulfate:3-methylthiopropyl-desulfoglucosinolatesulfotransferase, no gene assigned.
- paps + 4-Methylthiobutyl-desulfoglucosinolate <=> pap + Glucoerucin in the periplasm. 3'-phosphoadenylyl-sulfate:4-methylthiobutyl-desulfoglucosinolatesulfotransferase, no gene assigned.
- udpg + p-Hydroxyphenylacetothiohydroximate <=> UDP C9H11N2O12P2 + p-Hydroxybenzyldesulphoglucosinolate in the periplasm. UDP-glucose:p-hydroxyphenylacetothiohydroximateS-beta-D-glucosyltransferase, no gene assigned.
- udpg + 4-Methylthiobutylthiohydroximate <=> UDP C9H11N2O12P2 + 3-Methylthiopropyl-desulfoglucosinolate in the periplasm. UDP-glucose:4-methylthiobutylthiohydroximateS-beta-D-glucosyltransferase, no gene assigned.
- H2O + S-(Hydroxyphenylacetothiohydroximoyl)-L-cysteine <=> pyr + NH3 + p-Hydroxyphenylacetothiohydroximate in the periplasm. S-(hydroxyphenylacetothiohydroximoyl)-L-cysteinephenylacetothiohydroximate-lyase (deaminating, no gene assigned.
- H2O + S-(4-Methylthiobutylthiohydroximoyl)-L-cysteine <=> pyr + NH3 + 4-Methylthiobutylthiohydroximate in the periplasm. S-(4-methylthiobutylthiohydroximoyl)-L-cysteine4-methylthiobutylthiohydroximate-lyase (deaminating, no gene assigned.
- 2 H+ + 2 O2 + 2 NADPH + L-Valine <=> CO2 + 3 H2O + 2 NADP+ + Isobutyraldehyde oxime in the periplasm. L-valine,NADPH:oxygen oxidoreductase (N-hydroxylating,decarboxylating), no gene assigned.
- 2 H+ + 2 O2 + 2 NADPH + L-Leucine <=> CO2 + 3 H2O + 2 NADP+ + 3-Methylbutyraldehyde oxime in the periplasm. L-leucine,NADPH:oxygen oxidoreductase (N-hydroxylating,decarboxylating), no gene assigned.
- L-Phenylalanine <=> L-Homophenylalanine in the periplasm. side chain-elongation, no gene assigned.
- 2 H+ + 2 O2 + 2 NADPH + L-Homophenylalanine <=> CO2 + 3 H2O + 2 NADP+ + 3-Phenylpropionaldoxim in the periplasm. L-phenylalanine,NADPH:oxygen oxidoreductase (N-hydroxylating,decarboxylating), no gene assigned.
- 2-Oxo acid + L-Methionine <=> 4-methylthio 2-oxobutyrate + L-Amino acid in the cytosol. L-methionine:2-oxo-acid aminotransferase, no gene assigned.
- L-Amino acid + 2-Oxo-5-methylthiopentanoic acid <=> 2-Oxo acid + Homomethionine in the cytosol. homomethionine:2-oxo-acid aminotransferase, no gene assigned.
- L-Amino acid + 2-Oxo-6-methylthiohexanoic acid <=> 2-Oxo acid + Dihomomethionine in the cytosol. dihomomethionine:2-oxo-acid aminotransferase, no gene assigned.
- L-Amino acid + 2-Oxo-7-methylthioheptanoic acid <=> 2-Oxo acid + Trihomomethionine in the cytosol. trihomomethionine:2-oxo-acid aminotransferase, no gene assigned.
- L-Amino acid + 8-Methylthio-2-octanoic acid <=> 2-Oxo acid + Tetrahomomethionine in the cytosol. tetrahomomethionine:2-oxo-acid aminotransferase, no gene assigned.
- L-Amino acid + 9-Methylthio-2-nonanoic acid <=> 2-Oxo acid + Pentahomomethionine in the cytosol. pentahomomethionine:2-oxo-acid aminotransferase, no gene assigned.
- L-Amino acid + 10-Methylthio-2-decanoic acid <=> 2-Oxo acid + Hexahomomethionine in the cytosol. hexahomomethionine:2-oxo-acid aminotransferase, no gene assigned.
- 2 H+ + 2 NADPH + 2 O2 + Hexahomomethionine <=> CO2 + 3 H2O + 2 NADP+ + 9-Methylthiononanaldoxime in the cytosol. hexahomomethionine,NADPH:oxygen oxidoreductase (N-hydroxylating,decarboxylating), no gene assigned.
- 2 H+ + 2 NADPH + 2 O2 + Pentahomomethionine <=> CO2 + 3 H2O + 2 NADP+ + 8-Methylthiooctanaldoxime in the cytosol. pentahomomethionine,NADPH:oxygen oxidoreductase (N-hydroxylating,decarboxylating), no gene assigned.
- 2 H+ + 2 NADPH + 2 O2 + Tetrahomomethionine <=> CO2 + 3 H2O + 2 NADP+ + 7-Methylthioheptanaldoxime in the cytosol. tetrahomomethionine,NADPH:oxygen oxidoreductase (N-hydroxylating,decarboxylating), no gene assigned.
- 2 H+ + 2 NADPH + 2 O2 + Trihomomethionine <=> CO2 + 3 H2O + 2 NADP+ + 6-Methylthiohexanaldoxime in the cytosol. trihomomethionine,NADPH:oxygen oxidoreductase (N-hydroxylating,decarboxylating), no gene assigned.
- 2 H+ + 2 NADPH + 2 O2 + Dihomomethionine <=> CO2 + 3 H2O + 2 NADP+ + 5-Methylthiopentanaldoxime in the cytosol. dihomomethionine,NADPH:oxygen oxidoreductase (N-hydroxylating,decarboxylating), no gene assigned.
- 2 H+ + 2 NADPH + 2 O2 + Homomethionine <=> CO2 + 3 H2O + 2 NADP+ + 4-Methylthiobutanaldoxime in the cytosol. homomethionine,NADPH:oxygen oxidoreductase (N-hydroxylating,decarboxylating), no gene assigned.
- H+ + NADPH + O2 + L-Cysteine + 4-Methylthiobutanaldoxime <=> 2 H2O + NADP+ + S-(4-Methylthiobutylthiohydroximoyl)-L-cysteine in the cytosol. 4-methylthiobutanaldoxime,NADPH:oxygen oxidoreductase (addingcysteine), no gene assigned.
- Acetyl-CoA + H2O + 4-methylthio 2-oxobutyrate <=> CoA + 2-(2'-Methylthio)ethylmalate in the cytosol. acetyl-CoA:4-methylthio-2-oxobutanoate C-acetyltransferase(thioester-hydrolysing, carboxymethyl-forming), no gene assigned.
- 2-(2'-Methylthio)ethylmalate <=> 3-(2'-Methylthio)ethylmalate in the cytosol. 2-(2'-methylthio)ethylmalate hydroxymutase, no gene assigned.
- 3-(2'-Methylthio)ethylmalate <=> CO2 + 2-Oxo-5-methylthiopentanoic acid in the cytosol. 3-(2'-methylthio)ethylmalate oxidoreductase (decarboxylating), no gene assigned.
- Acetyl-CoA + H2O + 2-Oxo-5-methylthiopentanoic acid <=> CoA + 2-(3'-Methylthio)propylmalate in the cytosol. acetyl-CoA:5-methylthio-2-oxopentanoate C-acetyltransferase(thioester-hydrolysing, carboxymethyl-forming), no gene assigned.
- 2-(3'-Methylthio)propylmalate <=> 3-(3'-Methylthio)propylmalate in the cytosol. 2-(3'-methylthio)propylmalate hydroxymutase, no gene assigned.
- 3-(3'-Methylthio)propylmalate <=> CO2 + 2-Oxo-6-methylthiohexanoic acid in the cytosol. 3-(3'-methylthio)propylmalate oxidoreductase (decarboxylating), no gene assigned.
- Acetyl-CoA + H2O + 2-Oxo-6-methylthiohexanoic acid <=> CoA + 2-(4'-Methylthio)butylmalate in the cytosol. acetyl-CoA:6-methylthio-2-oxohexanoate C-acetyltransferase(thioester-hydrolysing, carboxymethyl-forming), no gene assigned.
- 2-(4'-Methylthio)butylmalate <=> 3-(4'-Methylthio)butylmalate in the cytosol. 2-(3'-methylthio)butylmalate hydroxymutase, no gene assigned.
- 3-(4'-Methylthio)butylmalate <=> CO2 + 2-Oxo-7-methylthioheptanoic acid in the cytosol. 3-(4'-methylthio)butylmalate oxidoreductase (decarboxylating), no gene assigned.
- Acetyl-CoA + H2O + 2-Oxo-7-methylthioheptanoic acid <=> CoA + 2-(5'-Methylthio)pentylmalate in the cytosol. acetyl-CoA:7-methylthio-2-oxoheptanoate C-acetyltransferase(thioester-hydrolysing, carboxymethyl-forming), no gene assigned.
- 2-(5'-Methylthio)pentylmalate <=> 3-(5'-Methylthio)pentylmalate in the cytosol. 2-(3'-methylthio)pentylmalate hydroxymutase, no gene assigned.
- 3-(5'-Methylthio)pentylmalate <=> CO2 + 8-Methylthio-2-octanoic acid in the cytosol. 3-(5'-methylthio)pentylmalate oxidoreductase (decarboxylating), no gene assigned.
- Acetyl-CoA + H2O + 8-Methylthio-2-octanoic acid <=> CoA + 2-(6'-Methylthio)hexylmalate in the cytosol. acetyl-CoA:8-methylthio-2-oxooctanoate C-acetyltransferase(thioester-hydrolysing, carboxymethyl-forming), no gene assigned.
- 2-(6'-Methylthio)hexylmalate <=> 3-(6'-Methylthio)hexylmalate in the cytosol. 2-(3'-methylthio)hexylmalate hydroxymutase, no gene assigned.
- 3-(6'-Methylthio)hexylmalate <=> CO2 + 9-Methylthio-2-nonanoic acid in the cytosol. 3-(6'-methylthio)hexylmalate oxidoreductase (decarboxylating), no gene assigned.
- Acetyl-CoA + H2O + 9-Methylthio-2-nonanoic acid <=> CoA + 2-(7'-Methylthio)heptylmalate in the cytosol. acetyl-CoA:9-methylthio-2-oxononanoate C-acetyltransferase(thioester-hydrolysing, carboxymethyl-forming), no gene assigned.
- 2-(7'-Methylthio)heptylmalate <=> 3-(7'-Methylthio)heptylmalate in the cytosol. 2-(3'-methylthio)heptylmalate hydroxymutase, no gene assigned.
- 3-(7'-Methylthio)heptylmalate <=> CO2 + 10-Methylthio-2-decanoic acid in the cytosol. 3-(7'-methylthio)heptylmalate oxidoreductase (decarboxylating), no gene assigned.
- 2-Oxo acid + L-Methionine <=> 4-methylthio 2-oxobutyrate + L-Amino acid in the extracellular space. L-methionine:2-oxo-acid aminotransferase, no gene assigned.
- L-Amino acid + 2-Oxo-5-methylthiopentanoic acid <=> 2-Oxo acid + Homomethionine in the extracellular space. homomethionine:2-oxo-acid aminotransferase, no gene assigned.
- L-Amino acid + 2-Oxo-6-methylthiohexanoic acid <=> 2-Oxo acid + Dihomomethionine in the extracellular space. dihomomethionine:2-oxo-acid aminotransferase, no gene assigned.
- L-Amino acid + 2-Oxo-7-methylthioheptanoic acid <=> 2-Oxo acid + Trihomomethionine in the extracellular space. trihomomethionine:2-oxo-acid aminotransferase, no gene assigned.
- L-Amino acid + 8-Methylthio-2-octanoic acid <=> 2-Oxo acid + Tetrahomomethionine in the extracellular space. tetrahomomethionine:2-oxo-acid aminotransferase, no gene assigned.
- L-Amino acid + 9-Methylthio-2-nonanoic acid <=> 2-Oxo acid + Pentahomomethionine in the extracellular space. pentahomomethionine:2-oxo-acid aminotransferase, no gene assigned.
- L-Amino acid + 10-Methylthio-2-decanoic acid <=> 2-Oxo acid + Hexahomomethionine in the extracellular space. hexahomomethionine:2-oxo-acid aminotransferase, no gene assigned.
- 2 H+ + 2 O2 + 2 NADPH + Hexahomomethionine <=> CO2 + 3 H2O + 2 NADP+ + 9-Methylthiononanaldoxime in the extracellular space. hexahomomethionine,NADPH:oxygen oxidoreductase (N-hydroxylating,decarboxylating), no gene assigned.
- 2 H+ + 2 O2 + 2 NADPH + Pentahomomethionine <=> CO2 + 3 H2O + 2 NADP+ + 8-Methylthiooctanaldoxime in the extracellular space. pentahomomethionine,NADPH:oxygen oxidoreductase (N-hydroxylating,decarboxylating), no gene assigned.
- 2 H+ + 2 O2 + 2 NADPH + Tetrahomomethionine <=> CO2 + 3 H2O + 2 NADP+ + 7-Methylthioheptanaldoxime in the extracellular space. tetrahomomethionine,NADPH:oxygen oxidoreductase (N-hydroxylating,decarboxylating), no gene assigned.
- 2 H+ + 2 O2 + 2 NADPH + Trihomomethionine <=> CO2 + 3 H2O + 2 NADP+ + 6-Methylthiohexanaldoxime in the extracellular space. trihomomethionine,NADPH:oxygen oxidoreductase (N-hydroxylating,decarboxylating), no gene assigned.
- 2 H+ + 2 O2 + 2 NADPH + Dihomomethionine <=> CO2 + 3 H2O + 2 NADP+ + 5-Methylthiopentanaldoxime in the extracellular space. dihomomethionine,NADPH:oxygen oxidoreductase (N-hydroxylating,decarboxylating), no gene assigned.
- 2 H+ + 2 O2 + 2 NADPH + Homomethionine <=> CO2 + 3 H2O + 2 NADP+ + 4-Methylthiobutanaldoxime in the extracellular space. homomethionine,NADPH:oxygen oxidoreductase (N-hydroxylating,decarboxylating), no gene assigned.
- H+ + O2 + NADPH + L-Cysteine + 4-Methylthiobutanaldoxime <=> 2 H2O + NADP+ + S-(4-Methylthiobutylthiohydroximoyl)-L-cysteine in the extracellular space. 4-methylthiobutanaldoxime,NADPH:oxygen oxidoreductase (addingcysteine), no gene assigned.
- H2O + Acetyl-CoA + 4-methylthio 2-oxobutyrate <=> CoA + 2-(2'-Methylthio)ethylmalate in the extracellular space. acetyl-CoA:4-methylthio-2-oxobutanoate C-acetyltransferase(thioester-hydrolysing, carboxymethyl-forming), no gene assigned.
- 2-(2'-Methylthio)ethylmalate <=> 3-(2'-Methylthio)ethylmalate in the extracellular space. 2-(2'-methylthio)ethylmalate hydroxymutase, no gene assigned.
- 3-(2'-Methylthio)ethylmalate <=> CO2 + 2-Oxo-5-methylthiopentanoic acid in the extracellular space. 3-(2'-methylthio)ethylmalate oxidoreductase (decarboxylating), no gene assigned.
- H2O + Acetyl-CoA + 2-Oxo-5-methylthiopentanoic acid <=> CoA + 2-(3'-Methylthio)propylmalate in the extracellular space. acetyl-CoA:5-methylthio-2-oxopentanoate C-acetyltransferase(thioester-hydrolysing, carboxymethyl-forming), no gene assigned.
- 2-(3'-Methylthio)propylmalate <=> 3-(3'-Methylthio)propylmalate in the extracellular space. 2-(3'-methylthio)propylmalate hydroxymutase, no gene assigned.
- 3-(3'-Methylthio)propylmalate <=> CO2 + 2-Oxo-6-methylthiohexanoic acid in the extracellular space. 3-(3'-methylthio)propylmalate oxidoreductase (decarboxylating), no gene assigned.
- H2O + Acetyl-CoA + 2-Oxo-6-methylthiohexanoic acid <=> CoA + 2-(4'-Methylthio)butylmalate in the extracellular space. acetyl-CoA:6-methylthio-2-oxohexanoate C-acetyltransferase(thioester-hydrolysing, carboxymethyl-forming), no gene assigned.
- 2-(4'-Methylthio)butylmalate <=> 3-(4'-Methylthio)butylmalate in the extracellular space. 2-(3'-methylthio)butylmalate hydroxymutase, no gene assigned.
- 3-(4'-Methylthio)butylmalate <=> CO2 + 2-Oxo-7-methylthioheptanoic acid in the extracellular space. 3-(4'-methylthio)butylmalate oxidoreductase (decarboxylating), no gene assigned.
- H2O + Acetyl-CoA + 2-Oxo-7-methylthioheptanoic acid <=> CoA + 2-(5'-Methylthio)pentylmalate in the extracellular space. acetyl-CoA:7-methylthio-2-oxoheptanoate C-acetyltransferase(thioester-hydrolysing, carboxymethyl-forming), no gene assigned.
- 2-(5'-Methylthio)pentylmalate <=> 3-(5'-Methylthio)pentylmalate in the extracellular space. 2-(3'-methylthio)pentylmalate hydroxymutase, no gene assigned.
- 3-(5'-Methylthio)pentylmalate <=> CO2 + 8-Methylthio-2-octanoic acid in the extracellular space. 3-(5'-methylthio)pentylmalate oxidoreductase (decarboxylating), no gene assigned.
- H2O + Acetyl-CoA + 8-Methylthio-2-octanoic acid <=> CoA + 2-(6'-Methylthio)hexylmalate in the extracellular space. acetyl-CoA:8-methylthio-2-oxooctanoate C-acetyltransferase(thioester-hydrolysing, carboxymethyl-forming), no gene assigned.
- 2-(6'-Methylthio)hexylmalate <=> 3-(6'-Methylthio)hexylmalate in the extracellular space. 2-(3'-methylthio)hexylmalate hydroxymutase, no gene assigned.
- 3-(6'-Methylthio)hexylmalate <=> CO2 + 9-Methylthio-2-nonanoic acid in the extracellular space. 3-(6'-methylthio)hexylmalate oxidoreductase (decarboxylating), no gene assigned.
- H2O + Acetyl-CoA + 9-Methylthio-2-nonanoic acid <=> CoA + 2-(7'-Methylthio)heptylmalate in the extracellular space. acetyl-CoA:9-methylthio-2-oxononanoate C-acetyltransferase(thioester-hydrolysing, carboxymethyl-forming), no gene assigned.
- 2-(7'-Methylthio)heptylmalate <=> 3-(7'-Methylthio)heptylmalate in the extracellular space. 2-(3'-methylthio)heptylmalate hydroxymutase, no gene assigned.
- 3-(7'-Methylthio)heptylmalate <=> CO2 + 10-Methylthio-2-decanoic acid in the extracellular space. 3-(7'-methylthio)heptylmalate oxidoreductase (decarboxylating), no gene assigned.
- 2-Oxo acid + L-Methionine <=> 4-methylthio 2-oxobutyrate + L-Amino acid in the periplasm. L-methionine:2-oxo-acid aminotransferase, no gene assigned.
- L-Amino acid + 2-Oxo-5-methylthiopentanoic acid <=> 2-Oxo acid + Homomethionine in the periplasm. homomethionine:2-oxo-acid aminotransferase, no gene assigned.
- L-Amino acid + 2-Oxo-6-methylthiohexanoic acid <=> 2-Oxo acid + Dihomomethionine in the periplasm. dihomomethionine:2-oxo-acid aminotransferase, no gene assigned.
- L-Amino acid + 2-Oxo-7-methylthioheptanoic acid <=> 2-Oxo acid + Trihomomethionine in the periplasm. trihomomethionine:2-oxo-acid aminotransferase, no gene assigned.
- L-Amino acid + 8-Methylthio-2-octanoic acid <=> 2-Oxo acid + Tetrahomomethionine in the periplasm. tetrahomomethionine:2-oxo-acid aminotransferase, no gene assigned.
- L-Amino acid + 9-Methylthio-2-nonanoic acid <=> 2-Oxo acid + Pentahomomethionine in the periplasm. pentahomomethionine:2-oxo-acid aminotransferase, no gene assigned.
- L-Amino acid + 10-Methylthio-2-decanoic acid <=> 2-Oxo acid + Hexahomomethionine in the periplasm. hexahomomethionine:2-oxo-acid aminotransferase, no gene assigned.
- 2 H+ + 2 O2 + 2 NADPH + Hexahomomethionine <=> CO2 + 3 H2O + 2 NADP+ + 9-Methylthiononanaldoxime in the periplasm. hexahomomethionine,NADPH:oxygen oxidoreductase (N-hydroxylating,decarboxylating), no gene assigned.
- 2 H+ + 2 O2 + 2 NADPH + Pentahomomethionine <=> CO2 + 3 H2O + 2 NADP+ + 8-Methylthiooctanaldoxime in the periplasm. pentahomomethionine,NADPH:oxygen oxidoreductase (N-hydroxylating,decarboxylating), no gene assigned.
- 2 H+ + 2 O2 + 2 NADPH + Tetrahomomethionine <=> CO2 + 3 H2O + 2 NADP+ + 7-Methylthioheptanaldoxime in the periplasm. tetrahomomethionine,NADPH:oxygen oxidoreductase (N-hydroxylating,decarboxylating), no gene assigned.
- 2 H+ + 2 O2 + 2 NADPH + Trihomomethionine <=> CO2 + 3 H2O + 2 NADP+ + 6-Methylthiohexanaldoxime in the periplasm. trihomomethionine,NADPH:oxygen oxidoreductase (N-hydroxylating,decarboxylating), no gene assigned.
- 2 H+ + 2 O2 + 2 NADPH + Dihomomethionine <=> CO2 + 3 H2O + 2 NADP+ + 5-Methylthiopentanaldoxime in the periplasm. dihomomethionine,NADPH:oxygen oxidoreductase (N-hydroxylating,decarboxylating), no gene assigned.
- 2 H+ + 2 O2 + 2 NADPH + Homomethionine <=> CO2 + 3 H2O + 2 NADP+ + 4-Methylthiobutanaldoxime in the periplasm. homomethionine,NADPH:oxygen oxidoreductase (N-hydroxylating,decarboxylating), no gene assigned.
- H+ + O2 + NADPH + L-Cysteine + 4-Methylthiobutanaldoxime <=> 2 H2O + NADP+ + S-(4-Methylthiobutylthiohydroximoyl)-L-cysteine in the periplasm. 4-methylthiobutanaldoxime,NADPH:oxygen oxidoreductase (addingcysteine), no gene assigned.
- H2O + Acetyl-CoA + 4-methylthio 2-oxobutyrate <=> CoA + 2-(2'-Methylthio)ethylmalate in the periplasm. acetyl-CoA:4-methylthio-2-oxobutanoate C-acetyltransferase(thioester-hydrolysing, carboxymethyl-forming), no gene assigned.
- 2-(2'-Methylthio)ethylmalate <=> 3-(2'-Methylthio)ethylmalate in the periplasm. 2-(2'-methylthio)ethylmalate hydroxymutase, no gene assigned.
- 3-(2'-Methylthio)ethylmalate <=> CO2 + 2-Oxo-5-methylthiopentanoic acid in the periplasm. 3-(2'-methylthio)ethylmalate oxidoreductase (decarboxylating), no gene assigned.
- H2O + Acetyl-CoA + 2-Oxo-5-methylthiopentanoic acid <=> CoA + 2-(3'-Methylthio)propylmalate in the periplasm. acetyl-CoA:5-methylthio-2-oxopentanoate C-acetyltransferase(thioester-hydrolysing, carboxymethyl-forming), no gene assigned.
- 2-(3'-Methylthio)propylmalate <=> 3-(3'-Methylthio)propylmalate in the periplasm. 2-(3'-methylthio)propylmalate hydroxymutase, no gene assigned.
- 3-(3'-Methylthio)propylmalate <=> CO2 + 2-Oxo-6-methylthiohexanoic acid in the periplasm. 3-(3'-methylthio)propylmalate oxidoreductase (decarboxylating), no gene assigned.
- H2O + Acetyl-CoA + 2-Oxo-6-methylthiohexanoic acid <=> CoA + 2-(4'-Methylthio)butylmalate in the periplasm. acetyl-CoA:6-methylthio-2-oxohexanoate C-acetyltransferase(thioester-hydrolysing, carboxymethyl-forming), no gene assigned.
- 2-(4'-Methylthio)butylmalate <=> 3-(4'-Methylthio)butylmalate in the periplasm. 2-(3'-methylthio)butylmalate hydroxymutase, no gene assigned.
- 3-(4'-Methylthio)butylmalate <=> CO2 + 2-Oxo-7-methylthioheptanoic acid in the periplasm. 3-(4'-methylthio)butylmalate oxidoreductase (decarboxylating), no gene assigned.
- H2O + Acetyl-CoA + 2-Oxo-7-methylthioheptanoic acid <=> CoA + 2-(5'-Methylthio)pentylmalate in the periplasm. acetyl-CoA:7-methylthio-2-oxoheptanoate C-acetyltransferase(thioester-hydrolysing, carboxymethyl-forming), no gene assigned.
- 2-(5'-Methylthio)pentylmalate <=> 3-(5'-Methylthio)pentylmalate in the periplasm. 2-(3'-methylthio)pentylmalate hydroxymutase, no gene assigned.
- 3-(5'-Methylthio)pentylmalate <=> CO2 + 8-Methylthio-2-octanoic acid in the periplasm. 3-(5'-methylthio)pentylmalate oxidoreductase (decarboxylating), no gene assigned.
- H2O + Acetyl-CoA + 8-Methylthio-2-octanoic acid <=> CoA + 2-(6'-Methylthio)hexylmalate in the periplasm. acetyl-CoA:8-methylthio-2-oxooctanoate C-acetyltransferase(thioester-hydrolysing, carboxymethyl-forming), no gene assigned.
- 2-(6'-Methylthio)hexylmalate <=> 3-(6'-Methylthio)hexylmalate in the periplasm. 2-(3'-methylthio)hexylmalate hydroxymutase, no gene assigned.
- 3-(6'-Methylthio)hexylmalate <=> CO2 + 9-Methylthio-2-nonanoic acid in the periplasm. 3-(6'-methylthio)hexylmalate oxidoreductase (decarboxylating), no gene assigned.
- H2O + Acetyl-CoA + 9-Methylthio-2-nonanoic acid <=> CoA + 2-(7'-Methylthio)heptylmalate in the periplasm. acetyl-CoA:9-methylthio-2-oxononanoate C-acetyltransferase(thioester-hydrolysing, carboxymethyl-forming), no gene assigned.
- 2-(7'-Methylthio)heptylmalate <=> 3-(7'-Methylthio)heptylmalate in the periplasm. 2-(3'-methylthio)heptylmalate hydroxymutase, no gene assigned.
- 3-(7'-Methylthio)heptylmalate <=> CO2 + 10-Methylthio-2-decanoic acid in the periplasm. 3-(7'-methylthio)heptylmalate oxidoreductase (decarboxylating), no gene assigned.